Pathway: Fatty acid metabolism - Brevibacterium koreense
KEGG pathway bkr01212
Organism: Brevibacterium koreense (Prokaryotes > Bacteria > Actinomycetota > Brevibacterium)
The steps and any description are KEGG's general ones. This genome's genes are matched to them by orthology.
Class: Pathway map

## beta-Oxidation (module M00087, complete in this genome)
Step 1: Palmitoyl-CoA => trans-Hexadec-2-enoyl-CoA. Palmitoyl-CoA + FAD <=> trans-Hexadec-2-enoyl-CoA + FADH2 (R01279, EC 1.3.3.6, 1.3.8.7, 1.3.8.8). Catalysed by acyl-CoA oxidase: AAFP32_08460; acyl-CoA dehydrogenase: AAFP32_02035, AAFP32_02160, AAFP32_02165, AAFP32_05460, AAFP32_10560; long-chain-acyl-CoA dehydrogenase: AAFP32_02210.
Step 2: trans-Hexadec-2-enoyl-CoA <=> (S)-3-Hydroxyhexadecanoyl-CoA. (S)-3-Hydroxyhexadecanoyl-CoA <=> trans-Hexadec-2-enoyl-CoA + H2O (R04738, EC 4.2.1.17). Catalysed by enoyl-CoA hydratase: AAFP32_05020; 3-hydroxyacyl-CoA dehydrogenase / enoyl-CoA hydratase / 3-hydroxybutyryl-CoA epimerase: AAFP32_03870.
Step 3: (S)-3-Hydroxyhexadecanoyl-CoA <=> 3-Oxopalmitoyl-CoA. (S)-3-Hydroxyhexadecanoyl-CoA + NAD+ <=> 3-Oxopalmitoyl-CoA + NADH + H+ (R04737, EC 1.1.1.35). Catalysed by 3-hydroxyacyl-CoA dehydrogenase / enoyl-CoA hydratase / 3-hydroxybutyryl-CoA epimerase: AAFP32_03870.
Step 4: 3-Oxopalmitoyl-CoA <=> Tetradecanoyl-CoA + Acetyl-CoA. Tetradecanoyl-CoA + Acetyl-CoA <=> CoA + 3-Oxopalmitoyl-CoA (R03991, EC 2.3.1.16). Catalysed by acetyl-CoA acyltransferase: AAFP32_02200, AAFP32_09835.
Step 5: Tetradecanoyl-CoA => trans-Tetradec-2-enoyl-CoA. Tetradecanoyl-CoA + FAD <=> trans-Tetradec-2-enoyl-CoA + FADH2 (R03990, EC 1.3.3.6, 1.3.8.7, 1.3.8.8). Catalysed by acyl-CoA oxidase: AAFP32_08460; acyl-CoA dehydrogenase: AAFP32_02035, AAFP32_02160, AAFP32_02165, AAFP32_05460, AAFP32_10560; long-chain-acyl-CoA dehydrogenase: AAFP32_02210.
Step 6: trans-Tetradec-2-enoyl-CoA <=> (S)-3-Hydroxytetradecanoyl-CoA. (S)-3-Hydroxytetradecanoyl-CoA <=> trans-Tetradec-2-enoyl-CoA + H2O (R04740, EC 4.2.1.17). Catalysed by enoyl-CoA hydratase: AAFP32_05020; 3-hydroxyacyl-CoA dehydrogenase / enoyl-CoA hydratase / 3-hydroxybutyryl-CoA epimerase: AAFP32_03870.
Step 7: (S)-3-Hydroxytetradecanoyl-CoA <=> 3-Oxotetradecanoyl-CoA. (S)-3-Hydroxytetradecanoyl-CoA + NAD+ <=> 3-Oxotetradecanoyl-CoA + NADH (R04739, EC 1.1.1.35). Catalysed by 3-hydroxyacyl-CoA dehydrogenase / enoyl-CoA hydratase / 3-hydroxybutyryl-CoA epimerase: AAFP32_03870.
Step 8: 3-Oxotetradecanoyl-CoA <=> Lauroyl-CoA + Acetyl-CoA. Lauroyl-CoA + Acetyl-CoA <=> CoA + 3-Oxotetradecanoyl-CoA (R03858, EC 2.3.1.16). Catalysed by acetyl-CoA acyltransferase: AAFP32_02200, AAFP32_09835.
Step 9: Lauroyl-CoA => 2-trans-Dodecenoyl-CoA. Lauroyl-CoA + FAD <=> 2-trans-Dodecenoyl-CoA + FADH2 (R03857, EC 1.3.3.6, 1.3.8.7, 1.3.8.8). Catalysed by acyl-CoA oxidase: AAFP32_08460; acyl-CoA dehydrogenase: AAFP32_02035, AAFP32_02160, AAFP32_02165, AAFP32_05460, AAFP32_10560; long-chain-acyl-CoA dehydrogenase: AAFP32_02210.
Step 10: 2-trans-Dodecenoyl-CoA <=> (S)-3-Hydroxydodecanoyl-CoA. (S)-3-Hydroxydodecanoyl-CoA <=> 2-trans-Dodecenoyl-CoA + H2O (R04170, EC 4.2.1.17). Catalysed by enoyl-CoA hydratase: AAFP32_05020; 3-hydroxyacyl-CoA dehydrogenase / enoyl-CoA hydratase / 3-hydroxybutyryl-CoA epimerase: AAFP32_03870.
Step 11: (S)-3-Hydroxydodecanoyl-CoA <=> 3-Oxododecanoyl-CoA. (S)-3-Hydroxydodecanoyl-CoA + NAD+ <=> 3-Oxododecanoyl-CoA + NADH + H+ (R04741, EC 1.1.1.35). Catalysed by 3-hydroxyacyl-CoA dehydrogenase / enoyl-CoA hydratase / 3-hydroxybutyryl-CoA epimerase: AAFP32_03870.
Step 12: 3-Oxododecanoyl-CoA <=> Decanoyl-CoA + Acetyl-CoA. Decanoyl-CoA + Acetyl-CoA <=> CoA + 3-Oxododecanoyl-CoA (R04742, EC 2.3.1.16). Catalysed by acetyl-CoA acyltransferase: AAFP32_02200, AAFP32_09835.
Step 13: Decanoyl-CoA => trans-Dec-2-enoyl-CoA. Decanoyl-CoA + FAD <=> trans-Dec-2-enoyl-CoA + FADH2 (R04754, EC 1.3.3.6, 1.3.8.7, 1.3.8.8). Catalysed by acyl-CoA oxidase: AAFP32_08460; acyl-CoA dehydrogenase: AAFP32_02035, AAFP32_02160, AAFP32_02165, AAFP32_05460, AAFP32_10560; long-chain-acyl-CoA dehydrogenase: AAFP32_02210.
Step 14: trans-Dec-2-enoyl-CoA <=> (S)-Hydroxydecanoyl-CoA. (S)-Hydroxydecanoyl-CoA <=> trans-Dec-2-enoyl-CoA + H2O (R04744, EC 4.2.1.17). Catalysed by enoyl-CoA hydratase: AAFP32_05020; 3-hydroxyacyl-CoA dehydrogenase / enoyl-CoA hydratase / 3-hydroxybutyryl-CoA epimerase: AAFP32_03870.
Step 15: (S)-Hydroxydecanoyl-CoA <=> 3-Oxodecanoyl-CoA. Reaction R04743. No gene is listed for this step.
Step 16: 3-Oxodecanoyl-CoA <=> Octanoyl-CoA + Acetyl-CoA. Octanoyl-CoA + Acetyl-CoA <=> CoA + 3-Oxodecanoyl-CoA (R03778, EC 2.3.1.16). Catalysed by acetyl-CoA acyltransferase: AAFP32_02200, AAFP32_09835.
Step 17: Octanoyl-CoA => trans-Oct-2-enoyl-CoA. Octanoyl-CoA + FAD <=> trans-Oct-2-enoyl-CoA + FADH2 (R03777, EC 1.3.3.6, 1.3.8.7, 1.3.8.8). Catalysed by acyl-CoA oxidase: AAFP32_08460; acyl-CoA dehydrogenase: AAFP32_02035, AAFP32_02160, AAFP32_02165, AAFP32_05460, AAFP32_10560; long-chain-acyl-CoA dehydrogenase: AAFP32_02210.
Step 18: trans-Oct-2-enoyl-CoA <=> (S)-3-Hydroxyoctanoyl-CoA. (S)-3-Hydroxyoctanoyl-CoA <=> trans-Oct-2-enoyl-CoA + H2O (R04746, EC 4.2.1.17). Catalysed by enoyl-CoA hydratase: AAFP32_05020; 3-hydroxyacyl-CoA dehydrogenase / enoyl-CoA hydratase / 3-hydroxybutyryl-CoA epimerase: AAFP32_03870.
Step 19: (S)-3-Hydroxyoctanoyl-CoA <=> 3-Oxooctanoyl-CoA. (S)-3-Hydroxyoctanoyl-CoA + NAD+ <=> 3-Oxooctanoyl-CoA + NADH + H+ (R04745, EC 1.1.1.35). Catalysed by 3-hydroxyacyl-CoA dehydrogenase / enoyl-CoA hydratase / 3-hydroxybutyryl-CoA epimerase: AAFP32_03870.
Step 20: 3-Oxooctanoyl-CoA <=> Hexanoyl-CoA + Acetyl-CoA. Hexanoyl-CoA + Acetyl-CoA <=> CoA + 3-Oxooctanoyl-CoA (R04747, EC 2.3.1.16). Catalysed by acetyl-CoA acyltransferase: AAFP32_02200, AAFP32_09835.
Step 21: Hexanoyl-CoA => trans-Hex-2-enoyl-CoA. Hexanoyl-CoA + FAD <=> trans-Hex-2-enoyl-CoA + FADH2 (R04751, EC 1.3.3.6, 1.3.8.7, 1.3.8.8). Catalysed by acyl-CoA oxidase: AAFP32_08460; acyl-CoA dehydrogenase: AAFP32_02035, AAFP32_02160, AAFP32_02165, AAFP32_05460, AAFP32_10560; long-chain-acyl-CoA dehydrogenase: AAFP32_02210.
Step 22: trans-Hex-2-enoyl-CoA <=> (S)-Hydroxyhexanoyl-CoA. (S)-Hydroxyhexanoyl-CoA <=> trans-Hex-2-enoyl-CoA + H2O (R04749, EC 4.2.1.17). Catalysed by enoyl-CoA hydratase: AAFP32_05020; 3-hydroxyacyl-CoA dehydrogenase / enoyl-CoA hydratase / 3-hydroxybutyryl-CoA epimerase: AAFP32_03870.
Step 23: (S)-Hydroxyhexanoyl-CoA <=> 3-Oxohexanoyl-CoA. (S)-Hydroxyhexanoyl-CoA + NAD+ <=> 3-Oxohexanoyl-CoA + NADH + H+ (R04748, EC 1.1.1.35). Catalysed by 3-hydroxyacyl-CoA dehydrogenase / enoyl-CoA hydratase / 3-hydroxybutyryl-CoA epimerase: AAFP32_03870.
Step 24: 3-Oxohexanoyl-CoA <=> Butanoyl-CoA + Acetyl-CoA. Acetyl-CoA + Butanoyl-CoA <=> CoA + 3-Oxohexanoyl-CoA (R01177, EC 2.3.1.16, 2.3.1.9). Catalysed by acetyl-CoA C-acetyltransferase: AAFP32_00475, AAFP32_03865, AAFP32_07245, AAFP32_08450, AAFP32_15680; acetyl-CoA acyltransferase: AAFP32_02200, AAFP32_09835.
Step 25: Butanoyl-CoA <=> Crotonoyl-CoA. Butanoyl-CoA + FAD <=> FADH2 + Crotonoyl-CoA (R01175, EC 1.3.3.6, 1.3.8.7). Catalysed by acyl-CoA oxidase: AAFP32_08460; acyl-CoA dehydrogenase: AAFP32_02035, AAFP32_02160, AAFP32_02165, AAFP32_05460, AAFP32_10560.
Step 26: Crotonoyl-CoA <=> (S)-3-Hydroxybutanoyl-CoA. (S)-3-Hydroxybutanoyl-CoA <=> Crotonoyl-CoA + H2O (R03026, EC 4.2.1.17). Catalysed by enoyl-CoA hydratase: AAFP32_05020; 3-hydroxyacyl-CoA dehydrogenase / enoyl-CoA hydratase / 3-hydroxybutyryl-CoA epimerase: AAFP32_03870.
Step 27: (S)-3-Hydroxybutanoyl-CoA <=> Acetoacetyl-CoA. (S)-3-Hydroxybutanoyl-CoA + NAD+ <=> Acetoacetyl-CoA + NADH + H+ (R01975, EC 1.1.1.35). Catalysed by 3-hydroxyacyl-CoA dehydrogenase / enoyl-CoA hydratase / 3-hydroxybutyryl-CoA epimerase: AAFP32_03870.
Step 28: Acetoacetyl-CoA <=> Acetyl-CoA. 2 Acetyl-CoA <=> CoA + Acetoacetyl-CoA (R00238, EC 2.3.1.16, 2.3.1.9). Catalysed by acetyl-CoA C-acetyltransferase: AAFP32_00475, AAFP32_03865, AAFP32_07245, AAFP32_08450, AAFP32_15680; acetyl-CoA acyltransferase: AAFP32_02200, AAFP32_09835.

## Fatty acid biosynthesis, initiation (module M00082, partly present)
Step 1: Acetyl-CoA => Malonyl-CoA. ATP + Acetyl-CoA + HCO3- <=> ADP + Orthophosphate + Malonyl-CoA (R00742, EC 6.4.1.2). Catalysed by acetyl-CoA/propionyl-CoA/long-chain acyl-CoA carboxylase, biotin carboxylase, biotin carboxyl carrier protein: AAFP32_06195, AAFP32_11510.
Step 2: Malonyl-CoA => Malonyl-[acyl-carrier protein]. Malonyl-CoA + Acyl-carrier protein <=> CoA + Malonyl-[acyl-carrier protein] (R01626, EC 2.3.1.39). Catalysed by [acyl-carrier-protein] S-malonyltransferase: AAFP32_07835.
Step 3: From the substrate of step 1: Acetyl-CoA => Acetyl-[acyl-carrier protein]. Reaction R01624. No gene is listed for this step.
Step 4: Acetyl-[acyl-carrier protein] + Malonyl-[acyl-carrier protein] => Acetoacetyl-[acp]. Acetyl-[acyl-carrier protein] + Malonyl-[acyl-carrier protein] <=> Acetoacetyl-[acp] + CO2 + Acyl-carrier protein (R04355, EC 2.3.1.179). Catalysed by 3-oxoacyl-[acyl-carrier-protein] synthase II: AAFP32_00180, AAFP32_07820.
* Alternative to steps 3-4: Acetyl-CoA + Malonyl-[acyl-carrier protein] => Acetoacetyl-[acp]. Acetyl-CoA + Malonyl-[acyl-carrier protein] <=> Acetoacetyl-[acp] + CoA + CO2 (R10707, EC 2.3.1.180). Catalysed by 3-oxoacyl-[acyl-carrier-protein] synthase III: AAFP32_07830.

## Further reactions
* Acetoacetyl-[acp] => (3R)-3-Hydroxybutanoyl-[acyl-carrier protein]. (3R)-3-Hydroxybutanoyl-[acyl-carrier protein] + NADP+ <=> Acetoacetyl-[acp] + NADPH + H+ (R04533, EC 1.1.1.100). Catalysed by 3-oxoacyl-[acyl-carrier protein] reductase: fabG (AAFP32_01445), AAFP32_08445, AAFP32_08570, AAFP32_09840, AAFP32_15265.
* Butyryl-[acp] + Malonyl-[acyl-carrier protein] => 3-Oxohexanoyl-[acp]. Butyryl-[acp] + Malonyl-[acyl-carrier protein] <=> 3-Oxohexanoyl-[acp] + CO2 + Acyl-carrier protein (R04952, EC 2.3.1.179). Catalysed by 3-oxoacyl-[acyl-carrier-protein] synthase II: AAFP32_00180, AAFP32_07820.
* 3-Oxohexanoyl-[acp] => (3R)-3-Hydroxyhexanoyl-[acyl-carrier protein]. (3R)-3-Hydroxyhexanoyl-[acyl-carrier protein] + NADP+ <=> 3-Oxohexanoyl-[acp] + NADPH + H+ (R04953, EC 1.1.1.100). Catalysed by 3-oxoacyl-[acyl-carrier protein] reductase: fabG, AAFP32_08445, AAFP32_08570, AAFP32_09840, AAFP32_15265.
* Hexanoyl-[acp] + Malonyl-[acyl-carrier protein] => 3-Oxooctanoyl-[acp]. Hexanoyl-[acp] + Malonyl-[acyl-carrier protein] <=> 3-Oxooctanoyl-[acp] + CO2 + Acyl-carrier protein (R04957, EC 2.3.1.179). Catalysed by 3-oxoacyl-[acyl-carrier-protein] synthase II: AAFP32_00180, AAFP32_07820.
* 3-Oxooctanoyl-[acp] => (3R)-3-Hydroxyoctanoyl-[acyl-carrier protein]. (3R)-3-Hydroxyoctanoyl-[acyl-carrier protein] + NADP+ <=> 3-Oxooctanoyl-[acp] + NADPH + H+ (R04536, EC 1.1.1.100). Catalysed by 3-oxoacyl-[acyl-carrier protein] reductase: fabG, AAFP32_08445, AAFP32_08570, AAFP32_09840, AAFP32_15265.
* Octanoyl-[acp] + Malonyl-[acyl-carrier protein] => 3-Oxodecanoyl-[acp]. Octanoyl-[acp] + Malonyl-[acyl-carrier protein] <=> 3-Oxodecanoyl-[acp] + CO2 + Acyl-carrier protein (R04960, EC 2.3.1.179). Catalysed by 3-oxoacyl-[acyl-carrier-protein] synthase II: AAFP32_00180, AAFP32_07820.
* 3-Oxodecanoyl-[acp] => (3R)-3-Hydroxydecanoyl-[acyl-carrier protein]. (3R)-3-Hydroxydecanoyl-[acyl-carrier protein] + NADP+ <=> 3-Oxodecanoyl-[acp] + NADPH (R04534, EC 1.1.1.100). Catalysed by 3-oxoacyl-[acyl-carrier protein] reductase: fabG, AAFP32_08445, AAFP32_08570, AAFP32_09840, AAFP32_15265.
* Decanoyl-[acp] + Malonyl-[acyl-carrier protein] => 3-Oxododecanoyl-[acp]. Decanoyl-[acp] + Malonyl-[acyl-carrier protein] <=> 3-Oxododecanoyl-[acp] + CO2 + Acyl-carrier protein (R04963, EC 2.3.1.179). Catalysed by 3-oxoacyl-[acyl-carrier-protein] synthase II: AAFP32_00180, AAFP32_07820.
* 3-Oxododecanoyl-[acp] => (3R)-3-Hydroxydodecanoyl-[acyl-carrier protein]. (3R)-3-Hydroxydodecanoyl-[acyl-carrier protein] + NADP+ <=> 3-Oxododecanoyl-[acp] + NADPH + H+ (R04964, EC 1.1.1.100). Catalysed by 3-oxoacyl-[acyl-carrier protein] reductase: fabG, AAFP32_08445, AAFP32_08570, AAFP32_09840, AAFP32_15265.
* Dodecanoyl-[acyl-carrier protein] + Malonyl-[acyl-carrier protein] => 3-Oxotetradecanoyl-[acp]. Dodecanoyl-[acyl-carrier protein] + Malonyl-[acyl-carrier protein] <=> 3-Oxotetradecanoyl-[acp] + CO2 + Acyl-carrier protein (R04726, EC 2.3.1.179). Catalysed by 3-oxoacyl-[acyl-carrier-protein] synthase II: AAFP32_00180, AAFP32_07820.
* 3-Oxotetradecanoyl-[acp] => (3R)-3-Hydroxytetradecanoyl-[acyl-carrier protein]. (3R)-3-Hydroxytetradecanoyl-[acyl-carrier protein] + NADP+ <=> 3-Oxotetradecanoyl-[acp] + NADPH + H+ (R04566, EC 1.1.1.100). Catalysed by 3-oxoacyl-[acyl-carrier protein] reductase: fabG, AAFP32_08445, AAFP32_08570, AAFP32_09840, AAFP32_15265.
* Tetradecanoyl-[acp] + Malonyl-[acyl-carrier protein] => 3-Oxohexadecanoyl-[acp]. Tetradecanoyl-[acp] + Malonyl-[acyl-carrier protein] <=> 3-Oxohexadecanoyl-[acp] + CO2 + Acyl-carrier protein (R04968, EC 2.3.1.179). Catalysed by 3-oxoacyl-[acyl-carrier-protein] synthase II: AAFP32_00180, AAFP32_07820.
* 3-Oxohexadecanoyl-[acp] => (3R)-3-Hydroxypalmitoyl-[acyl-carrier protein]. (3R)-3-Hydroxypalmitoyl-[acyl-carrier protein] + NADP+ <=> 3-Oxohexadecanoyl-[acp] + NADPH + H+ (R04543, EC 1.1.1.100). Catalysed by 3-oxoacyl-[acyl-carrier protein] reductase: fabG, AAFP32_08445, AAFP32_08570, AAFP32_09840, AAFP32_15265.
* (6Z,9Z,12Z,15Z,18Z,21Z)-Tetracosahexaenoyl-CoA => (2E,6Z,9Z,12Z,15Z,18Z,21Z)-Tetracosaheptaenoyl-CoA. (6Z,9Z,12Z,15Z,18Z,21Z)-Tetracosahexaenoyl-CoA + Oxygen <=> (2E,6Z,9Z,12Z,15Z,18Z,21Z)-Tetracosaheptaenoyl-CoA + Hydrogen peroxide (R07934, EC 1.3.3.6). Catalysed by acyl-CoA oxidase: AAFP32_08460.
* (6Z,9Z,12Z,15Z,18Z)-Tetracosapentaenoyl-CoA => (2E,6Z,9Z,12Z,15Z,18Z)-Tetracosahexaenoyl-CoA. (6Z,9Z,12Z,15Z,18Z)-Tetracosapentaenoyl-CoA + Oxygen <=> (2E,6Z,9Z,12Z,15Z,18Z)-Tetracosahexaenoyl-CoA + Hydrogen peroxide (R07950, EC 1.3.3.6). Catalysed by acyl-CoA oxidase: AAFP32_08460.
* Hexadecanoic acid => Palmitoyl-CoA. ATP + Hexadecanoic acid + CoA <=> AMP + Palmitoyl-CoA + Diphosphate (R01280, EC 6.2.1.3). Catalysed by long-chain-fatty-acid---CoA ligase: AAFP32_02005, AAFP32_02385, AAFP32_05455, AAFP32_09275.
* Hexadecanoyl-[acp] => 3-Oxostearoyl-[acp]. Hexadecanoyl-[acp] + Malonyl-[acyl-carrier protein] <=> 3-Oxostearoyl-[acp] + Acyl-carrier protein + CO2 (R07762, EC 2.3.1.179). Catalysed by 3-oxoacyl-[acyl-carrier-protein] synthase II: AAFP32_00180, AAFP32_07820.
* 3-Oxostearoyl-[acp] => (3R)-3-Hydroxyoctadecanoyl-[acyl-carrier protein]. 3-Oxostearoyl-[acp] + NADPH + H+ <=> (3R)-3-Hydroxyoctadecanoyl-[acyl-carrier protein] + NADP+ (R07763, EC 1.1.1.100). Catalysed by 3-oxoacyl-[acyl-carrier protein] reductase: fabG, AAFP32_08445, AAFP32_08570, AAFP32_09840, AAFP32_15265.

## Modules complete in this genome
* beta-Oxidation, acyl-CoA synthesis (M00086)
* beta-Oxidation (M00087)
